762966.3 (emmamglass/ProbioticsAndWomensHealth): Cysteine and methionine metabolism
Organism: Parasutterella excrementihominis YIT 11859
18 reactions and 18 genes.
The model file names no subsystems; reactions are grouped by the subsystem or pathway that their identifiers have in BiGG, VMH, KEGG or MetaCyc, so a group may be only a fragment of its pathway.
Identifiers like bbay:A4V04_13095 are KEGG genes, often of other species, which seem to stand in for this genome's matching genes.

1. 2-keto-4-methylthiobutyrate transamination, EC 2.6.1.5, 2.6.1.57
   4-methylthio 2-oxobutyrate + L-Glutamate <=> L-Methionine + 2-Oxoglutarate  (cytosol)
   Genes: bbay:A4V04_13095

2. 5-Methyltetrahydrofolate:L-homocysteine S-methyltransferase, EC 2.1.1.13
   5-Methyltetrahydrofolate + Homocysteine <=> L-Methionine + Tetrahydrofolate  (cytosol)
   Genes: daa:AKL17_2636

3. Methionine Adenosyltransferase, EC 2.5.1.6
   H2O + ATP + L-Methionine => Phosphate + PPi + S-Adenosyl-L-methionine + H+  (cytosol)
   Genes: bbay:A4V04_09265

4. DNA (cytosine-5-)-methyltransferase, EC 2.1.1.37
   DNA cytosine + S-Adenosyl-L-methionine <=> DNA 5-methylcytosine + S-Adenosyl-homocysteine + H+  (cytosol)
   Genes: plh:VT85_23895 or bhy:BHWA1_00699 or dps:DP2034 or azi:AzCIB_0130

5. S-Adenosyl-L-homocysteine homocysteinylribohydrolase, EC 3.2.2.9
   H2O + S-Adenosyl-homocysteine <=> S-Ribosylhomocysteine + Adenine  (cytosol)
   Genes: bbay:A4V04_05070

6. 5'-methylthioadenosine nucleosidase, EC 3.2.2.16, 3.2.2.9
   H2O + 5-Methylthioadenosine <=> 5-Methylthio-D-ribose + Adenine  (cytosol)
   Genes: bbay:A4V04_05070

7. (R)-2-hydroxyacid:NAD+ oxidoreductase, EC 1.1.1.272, 1.1.1.337
   (2R)-3-Sulfolactate + NAD <=> 3-Sulfopyruvate + NADH + H+  (cytosol)
   Genes: bbay:A4V04_02935

8. L-Serine hydro-lyase (deaminating), EC 4.3.1.17
   L-Serine <=> Dehydroalanine + H2O  (cytosol)
   Genes: bbay:A4V04_05005

9. Serine Acetyltransferase, EC 2.3.1.30
   Acetyl-CoA + L-Serine <=> O-Acetyl-L-serine + CoA  (cytosol)
   Genes: bbay:A4V04_03295

10. Cysteine Synthase, EC 2.5.1.47, 2.5.1.65
   H2S + O-Acetyl-L-serine => Acetate + L-Cysteine  (cytosol)
   Genes: emt:CPZ25_018580

11. L-Cysteine Hydrogen-Sulfide-Lyase (Deaminating; Pyruvate-Forming), EC 4.1.99.1, 4.4.1.1, 4.4.1.28
   H2O + L-Cysteine => H2S + NH3 + Pyruvate + H+  (cytosol)
   Genes: mja:MJ_1025 or bbay:A4V04_10985

12. 3-Mercaptopyruvate:cyanide sulfurtransferase, EC 2.8.1.2
   Mercaptopyruvate + Sulfite <=> Pyruvate + H2S2O3  (cytosol)
   Genes: bbay:A4V04_05335

13. L-Cystine L-Cysteine-Lyase (Deaminating), EC 4.4.1.1, 4.4.1.8
   L-Cystine + H2O <=> Thiocysteine + NH3 + Pyruvate  (cytosol)
   Genes: bbay:A4V04_10985

14. Beta-cystathionase, EC 4.4.1.8
   (2R)-2-azaniumyl-4-{[(2R)-2-azaniumyl-2-carboxylatoethyl]sulfanyl}butanoate + H2O => Homocysteine + NH3 + Pyruvate  (cytosol)
   Genes: bbay:A4V04_10985

15. 5-Methylthio-5-deoxy-D-ribose-1-phosphate ketol-isomerase, EC 5.3.1.23
   methylthioribose-1-phosphate <=> methylthioribulose-1-phosphate  (cytosol)
   Genes: sutk:FG381_07330

16. 3-Mercaptolactate:NAD+ oxidoreductase, EC 1.1.1.27
   3-Mercaptolactate + NAD <=> NADH + H+ + Mercaptopyruvate  (cytosol)
   Genes: gan:UMN179_01026

17. Putrescine Aminopropyltransferase, EC 2.5.1.16
   Putrescine + S-Adenosylmethioninamine <=> 5-Methylthioadenosine + Spermidine + H+  (cytosol)
   Genes: reh:H16_A2643

18. S-Adenosylmethioninamine:Spermidine 3-Aminopropyltransferase, EC 2.5.1.16, 2.5.1.22
   Spermine + H+ + 5-Methylthioadenosine <=> Spermidine + S-Adenosylmethioninamine  (cytosol)
   Genes: reh:H16_A2643

Genes: bbay:A4V04_13095, mja:MJ_1025, bbay:A4V04_10985, bbay:A4V04_02935, bbay:A4V04_05335, bbay:A4V04_05005, bbay:A4V04_03295, reh:H16_A2643, daa:AKL17_2636, plh:VT85_23895, bhy:BHWA1_00699, dps:DP2034, azi:AzCIB_0130, emt:CPZ25_018580, sutk:FG381_07330, bbay:A4V04_09265, gan:UMN179_01026, bbay:A4V04_05070